# Phosphatidylethanolamine Biosynthesis PE(22:0/20:2(11Z,14Z)) (SMP0015649, PW016521)

Organism: Homo sapiens
Category: Metabolite Pathway / Metabolic

## Summary
Phosphatidylethanolamines (PE) are a class of phospholipids that incorporate a phosphoric acid headgroup into a diacylglycerol backbone. They are the second most abundant phospholipid in eukaryotic cell membranes, and contrary to phosphatidylcholine, it is concentrated with phosphatidylserine in the cell membrane's inner leaflet. In Homo sapiens, there exist two phosphatidylethanolamine biosynthesis pathways. In the visualization, all enzymes that are dark green in colour are membrane-localized. The first pathway synthesizes phosphatidylethanolamine from ethanolamine via the Kennedy pathway. First, the cytosol-localized enzyme choline/ethanolamine kinase catalyzes the conversion of choline into phosphocholine. Second, choline-phosphate cytidylyltransferase, localized to the endoplasmic reticulum membrane, catalyzes the conversion of phosphocholine to CDP-choline. Last, choline/ethanolaminephosphotransferase catalyzes phosphatidylcholine biosynthesis from CDP-choline. It requires either magnesium or manganese ions as cofactors. Phosphatidylethanolamine is also synthesized from phosphatidylserine at the mitochondrial inner membrane by phosphatidylserine decarboxylase. Phosphatidylserine, itself, is synthesized using a base-exchange reaction with phosphatidylcholine. This reaction is catalyzed by phosphatidylserine synthase which is located in the endoplasmic reticulum membrane.

## Proteins
Phosphatidylserine synthase 1 (PTDSS1, P48651); Phosphatidylserine decarboxylase proenzyme (PISD, Q9UG56); Ethanolamine-phosphate cytidylyltransferase (PCYT2, Q99447); Choline/ethanolaminephosphotransferase 1 (CEPT1, Q9Y6K0); Choline kinase alpha (CHKA, P35790)

## Metabolites
Adenosine diphosphate; Adenosine triphosphate; CDP-Ethanolamine; Carbon dioxide; Choline; Cytidine monophosphate; Cytidine triphosphate; DG(22:0/20:2(11Z,14Z)/0:0); Ethanolamine; Hydrogen Ion; L-Serine; O-Phosphoethanolamine; PC(22:0/20:2(11Z,14Z)); PE(22:0/20:2(11Z,14Z)); PS(22:0/20:2(11Z,14Z)); Pyrophosphate

## Reactions and transport
1. PC(22:0/20:2(11Z,14Z)) + L-Serine => PS(22:0/20:2(11Z,14Z)) + Choline; catalyst: Phosphatidylserine synthase 1 (PTDSS1); EC 2.7.8.-
2. PS(22:0/20:2(11Z,14Z)) => PE(22:0/20:2(11Z,14Z)) + Carbon dioxide; catalyst: Phosphatidylserine decarboxylase proenzyme (PISD)
3. Ethanolamine + Adenosine triphosphate => Adenosine diphosphate + Hydrogen Ion + O-Phosphoethanolamine; catalyst: Choline kinase alpha (CHKA); EC 2.7.1.82
4. Cytidine triphosphate + O-Phosphoethanolamine => CDP-Ethanolamine + Pyrophosphate; catalyst: Ethanolamine-phosphate cytidylyltransferase (PCYT2); EC 2.7.7.14
5. CDP-Ethanolamine + DG(22:0/20:2(11Z,14Z)/0:0) => Cytidine monophosphate + PE(22:0/20:2(11Z,14Z)); catalyst: Choline/ethanolaminephosphotransferase 1 (CEPT1)

## Linked pathways
Phosphatidylcholine Biosynthesis via PC(22:0/20:2(11Z,14Z))

## References
PMID 22791820, PMID 10893425, PMID 19915674, PMID 1618328, PMID 16554811, PMID 15489334, PMID 9083101, PMID 14702039